Model Exported from COBRA Toolbox (hongzhonglu/yeast_GEM_multi_omics_analysis): Fructose and mannose metabolism
Organism: Saccharomyces cerevisiae S288C
8 reactions and 9 genes.

- D-mannose 1-phosphate + GTP + H+ → diphosphate + GDP-alpha-D-mannose in the cytoplasm. mannose-1-phosphate guanylyltransferase, encoded by PSA1.
- D-mannose 1-phosphate ⇌ D-mannose 6-phosphate in the cytoplasm. phosphomannomutase, encoded by SEC53.
- D-mannose 6-phosphate ⇌ D-fructose 6-phosphate in the cytoplasm. mannose-6-phosphate isomerase, encoded by PMI40. alternative MetaNetX ID MNXR124423 (PR #220)
- ATP + D-fructose 6-phosphate → ADP + beta-D-fructose 2,6-bisphosphate + H+ in the cytoplasm. 6-phosphofructo-2-kinase, encoded by PFK26 or PFK27.
- beta-D-fructose 2,6-bisphosphate + H2O → D-fructose 6-phosphate + phosphate in the cytoplasm. fructose-2,6-bisphosphate 2-phosphatase, encoded by YLR345W or FBP26.
- ATP + D-fructose 1-phosphate → ADP + D-fructose 1,6-bisphosphate + H+ in the cytoplasm. fructose-1-phosphate kinase, no gene assigned.
- ATP + beta-D-Fructose 6-phosphate → ADP + beta-D-fructose 2,6-bisphosphate + H+ in the cytoplasm. ATP:D-fructose-6-phosphate 2-phosphotransferase, encoded by YLR345W. added after new annotation (PR #142)
- ATP + D-glyceraldehyde → ADP + glyceraldehyde 3-phosphate + H+ in the cytoplasm. D-glyceraldehyde kinase, encoded by DAK1 or DAK2. New rxns from databases curation (PR #304)

Genes: PFK26, PFK27, YLR345W, FBP26, PSA1, PMI40, SEC53, DAK1, DAK2